akk_GCF_018847135.1 (Zhangjyfree/fast-mic-manuscript): curacin A biosynthesis
Organism: an organism or community that the file does not name
3 reactions and 3 genes.

1. malonyl-CoA carboxy-lyase (acetyl-CoA-forming) (rxn00174_c0), EC 4.1.1.9
   H+ + Malonyl-CoA => CO2 + Acetyl-CoA  (cytosol)
   Genes: NZ_CP072025_1_1449

2. Methylmalonyl-CoA carboxy-lyase (rxn03674_c0), EC 4.1.1.9
   Methylmalonyl-CoA => CO2 + Propionyl-CoA  (cytosol)
   Genes: (NZ_CP072025_1_234 and NZ_CP072025_1_237) or NZ_CP072025_1_1449

3. methylmalonyl-CoA carboxy-lyase (rxn15539_c0), EC 4.1.1.9
   H+ + L-methylmalonyl-CoA => CO2 + Propionyl-CoA  (cytosol)
   Genes: (NZ_CP072025_1_234 and NZ_CP072025_1_237) or NZ_CP072025_1_1449